Glutathione metabolism in Fructilactobacillus florum
Subsystem of Lactobacillus florum 2F (Tjmoutinho/Lactobacillus), a genome-scale metabolic model of Fructilactobacillus florum. It holds 4 reactions and 3 genes.
The model file names no subsystems; reactions are grouped by the subsystem or pathway that their identifiers have in BiGG, VMH, KEGG or MetaCyc, so a group may be only a fragment of its pathway.

- H2O + Cys-Gly ⇌ Glycine + L-Cysteine in the cytosol. L-cysteinylglycine dipeptidase (EC 3.4.11.1, 3.4.11.2, 3.4.11.23), encoded by 1221537_._3_._peg_._829.
- ATP + L-Glutamate + L-Cysteine → ADP + Phosphate + H+ + gamma-Glutamylcysteine in the cytosol. L-Glutamate:L-cysteine gamma-ligase (ADP-forming) (EC 6.3.2.2), encoded by 1221537_._3_._peg_._542.
- L-Glutamate + Cys-Gly → H2O + GSH in the cytosol. glutathione gamma-glutamylaminopeptidase (EC 2.3.2.2, 3.4.19.13), no gene assigned.
- 2 GSH + H2S2O3 ⇌ H+ + Sulfite + Oxidized glutathione + H2S in the cytosol. Thiosulfate:thiol sulfurtransferase (EC 2.8.1.3), encoded by 1221537_._3_._peg_._948.

Genes: 1221537_._3_._peg_._542, 1221537_._3_._peg_._829, 1221537_._3_._peg_._948